One subsystem of AGORA 1.03 Acinetobacter junii SH205, a genome-scale metabolic model of Acinetobacter junii SH205: 7 reactions and 7 genes.

- Water + L-homocysteine <=> 2-Oxobutanoate + Hydrogen sulfide + Ammonium in the cytosol. L-Homocysteine hydrogen-sulfide-lyase (deaminating), no gene assigned.
- 3 Oxidized ferredoxin + 3 Water + Hydrogen sulfide <=> 3 Reduced ferredoxin + 2 proton + Sulfite in the cytosol. Sulfite reductase (ferredoxin), encoded by 575587.3.peg.1184.
- ATP + GTP + Water + sulfate => 5-adenylyl sulfate(2-) + GDP + hydrogenphosphate + Diphosphate in the cytosol. Sulfate adenyltransferase (EC 2.7.7.4), encoded by 575587.3.peg.1365 and 575587.3.peg.1366.
- 2-Oxoglutarate + O2 + Taurine => Aminoacetaldehyde + carbon dioxide + proton + Sulfite + Succinate in the cytosol. Taurine dioxygenase (EC 1.14.11.17), encoded by 575587.3.peg.1492.
- Reduced FMN + O2 + Taurine => Aminoacetaldehyde + FMN + Water + proton + Sulfite in the cytosol. FMN-dependent monooxygenase taurine, encoded by 575587.3.peg.2837.
- Water + Phosphoadenosine phosphosulfate + Reduced thioredoxin => AMP + 2 proton + hydrogenphosphate + Sulfite + Oxidized thioredoxin in the cytosol. AMP,sulfite:thioredoxin-disulfide oxidoreductase(adenosine-5-phosphosulfate-forming), encoded by 575587.3.peg.1801.
- proton + Nicotinamide adenine dinucleotide phosphate - reduced + Oxidized thioredoxin <=> Nicotinamide adenine dinucleotide phosphate + Reduced thioredoxin in the cytosol. Thioredoxin reductase (EC 1.8.1.9), encoded by 575587.3.peg.1556.

Genes: 575587.3.peg.1184, 575587.3.peg.1801, 575587.3.peg.1365, 575587.3.peg.1366, 575587.3.peg.1492, 575587.3.peg.2837, 575587.3.peg.1556

Subsystem: Sulfur metabolism